Pseudomonas putida KT2440 (brsynth/rptools): metacyc:itaconate biosynthesis
Organism: Pseudomonas putida KT2440
3 reactions and 4 genes.

reaction | equation | compartment | EC | gene rule | PMID
R726C5D38 | pyruvate + ATP + hydrogencarbonate -> H(+) + oxaloacetate + ADP + phosphate | cytoplasm | 6.4.1.1 | Q88C36_PSEPK | -
RFA5C4F15 | H2O + acetyl-CoA + oxaloacetate -> H(+) + CoA + citrate | cytoplasm | 2.3.3.1, 2.3.3.16, 2.3.3.3 | Q88FA4_PSEPK | -
RCB2584A5 | citrate <-> H2O + cis-aconitate | cytoplasm | 4.2.1.3 | Q88KF1_PSEPK or Q88L24_PSEPK | -